One subsystem of EMBL GEMs Subdoligranulum variabile DSM 15176, a genome-scale metabolic model of Subdoligranulum variabile DSM 15176: 9 reactions.
The model file names no subsystems; reactions are grouped by the subsystem or pathway that their identifiers have in BiGG, VMH, KEGG or MetaCyc, so a group may be only a fragment of its pathway.

- 3 H+ + (S)-Methylmalonyl-CoA + 2 NADPH + Arachidic acid -> CO2 + CoA + H2O + 2 NADP+ + Methyl behenic acid in the cytosol. FASm220, no gene assigned.
- 3 H+ + (S)-Methylmalonyl-CoA + 2 NADPH + Methyl behenic acid -> CO2 + CoA + H2O + 2 NADP+ + Dimethyl lignoceric acid in the cytosol. FASm240, no gene assigned.
- 3 H+ + (S)-Methylmalonyl-CoA + 2 NADPH + Dimethyl lignoceric acid -> CO2 + CoA + H2O + 2 NADP+ + Tri-methyl hexacosanoate in the cytosol. FASm260, no gene assigned.
- 3 H+ + (S)-Methylmalonyl-CoA + 2 NADPH + Tri-methyl hexacosanoate -> CO2 + CoA + H2O + 2 NADP+ + Tetra-methyl octacosanoate in the cytosol. FASm280, no gene assigned.
- 2 H+ + 2 Tetra-methyl octacosanoate + Phthiocerol A -> 2 H2O + Phthiocerol dimycocerosate A (Mtb) in the cytosol. PDIMAS, no gene assigned.
- 14 H+ + 2 Malonyl-CoA + 2 (S)-Methylmalonyl-CoA + 10 NADPH + Eicosanoyl-ACP (n-C20:0) -> 2 CO2 + 4 CoA + 5 H2O + 10 NADP+ + Phthiocerol precursor bound ACP in the cytosol. PREPTHS, no gene assigned.
- H2O + Phthiocerol precursor bound ACP -> Acyl carrier protein + H+ + Phthiocerol precursor in the cytosol. PREPHACPH, no gene assigned.
- H+ + Phthiocerol precursor -> CO2 + Phthiodolone in the cytosol. PHTHDLS, no gene assigned.
- S-Adenosyl-L-methionine + NADPH + Phthiodolone -> S-Adenosyl-L-homocysteine + NADP+ + Phthiocerol A in the cytosol. PHTHS, no gene assigned.

Subsystem: Membrane Metabolism